Others in Salmonella enterica subsp enterica serovar Agona str 73 H 09
Subsystem of AGORA2 Salmonella enterica subsp enterica serovar Agona str 73 H 09, a genome-scale metabolic model of Salmonella enterica subsp enterica serovar Agona str 73 H 09, version 2.01. It holds 7 reactions and 10 genes.

1. Carnityl-CoA dehydratse, EC 4.2.1.149
   L-Carnitinyl-CoA ⇌ crotonobetainyl-CoA + H2O  (cytosol)
   Genes: SA73_RS11515 or WP_000004376.1

2. 2,3-dihydroxybenzoate adenylate synthase, EC 2.7.7.58
   2,3-Dihydroxybenzoate + ATP + H+ → (2,3-Dihydroxybenzoyl)adenylate + Diphosphate  (cytosol)
   Genes: SA73_RS10080

3. Protein arginine iminohydrolase
   L-Arginyl-Protein + H2O + H+ ⇌ Ammonium + Protein L-citrulline  (cytosol)
   Genes: SA73_RS10425

4. NADPH protein-disulfide oxidoreductase
   NADP+ + Protein dithiol ⇌ H+ + NADPH + Protein disulfide  (cytosol)
   Genes: SA73_RS13185

5. Tricarballylate oxidase
   Ubiquinone-8 + Tricarballylate → cis-Aconitate + Ubiquinol-8  (cytosol)
   Genes: SA73_RS19205 and SA73_RS19200

6. triphosphoribosyl-dephospho-CoA synthase
   ATP + Dephospho-CoA + H+ ⇌ Adenine + 2-(5-triphosphoribosyl)-3-dephospho-CoA  (cytosol)
   Genes: WP_000706208.1 or SA73_RS16090

7. Peptide-methionine thioredoxin-disulfide S-oxidoreductase
   H2O + Peptide-L-methionine + Oxidized thioredoxin ⇌ Peptide-L-methionine (R)-S-oxide + Reduced thioredoxin  (cytosol)
   Genes: SA73_RS21825

Genes: SA73_RS11515, WP_000004376.1, SA73_RS10080, SA73_RS10425, SA73_RS13185, SA73_RS19205, SA73_RS19200, WP_000706208.1, SA73_RS16090, SA73_RS21825